Purine metabolism - Leptospira interrogans serovar Lai IPAV
KEGG pathway lie00230
Organism: Leptospira interrogans serovar Lai IPAV (Prokaryotes > Bacteria > Spirochaetota > Leptospira)
Projected from a reference pathway through KEGG orthologs, so not all of it need apply to this organism.
Class: Metabolism > Nucleotide metabolism

De novo purine biosynthesis, PRPP + glutamine => IMP (module M00048, complete in this genome)
1) 5-Phospho-alpha-D-ribose 1-diphosphate + L-Glutamine => 5-Phosphoribosylamine. 5-Phosphoribosylamine + Diphosphate + L-Glutamate <=> L-Glutamine + 5-Phospho-alpha-D-ribose 1-diphosphate + H2O (R01072, EC 2.4.2.14). Catalysed by amidophosphoribosyltransferase: purF (LIF_A3259).
2) 5-Phosphoribosylamine => 5'-Phosphoribosylglycinamide. ATP + 5-Phosphoribosylamine + Glycine <=> ADP + Orthophosphate + 5'-Phosphoribosylglycinamide (R04144, EC 6.3.4.13). Catalysed by phosphoribosylamine---glycine ligase: purD (LIF_A3017).
3) 5'-Phosphoribosylglycinamide => 5'-Phosphoribosyl-N-formylglycinamide. 10-Formyltetrahydrofolate + 5'-Phosphoribosylglycinamide <=> Tetrahydrofolate + 5'-Phosphoribosyl-N-formylglycinamide (R04325, EC 2.1.2.2). Catalysed by phosphoribosylglycinamide formyltransferase 1: purN (LIF_A1861). Alternatively: Formate + ATP + 5'-Phosphoribosylglycinamide <=> ADP + Orthophosphate + 5'-Phosphoribosyl-N-formylglycinamide (R06974, EC 6.3.1.21). Catalysed by phosphoribosylglycinamide formyltransferase 2: purT (LIF_A3404).
4) 5'-Phosphoribosyl-N-formylglycinamide => 2-(Formamido)-N1-(5'-phosphoribosyl)acetamidine. ATP + 5'-Phosphoribosyl-N-formylglycinamide + L-Glutamine + H2O <=> ADP + Orthophosphate + 2-(Formamido)-N1-(5'-phosphoribosyl)acetamidine + L-Glutamate (R04463, EC 6.3.5.3). Catalysed by phosphoribosylformylglycinamidine synthase subunit PurS: purS (LIF_A2820); phosphoribosylformylglycinamidine synthase subunit PurQ / glutaminase: purL (LIF_A2819); phosphoribosylformylglycinamidine synthase subunit PurL: purL (LIF_A1062).
5) 2-(Formamido)-N1-(5'-phosphoribosyl)acetamidine => Aminoimidazole ribotide. ATP + 2-(Formamido)-N1-(5'-phosphoribosyl)acetamidine <=> ADP + Orthophosphate + Aminoimidazole ribotide (R04208, EC 6.3.3.1). Catalysed by phosphoribosylformylglycinamidine cyclo-ligase: purM (LIF_A2386).
6) Aminoimidazole ribotide => 5-Carboxyamino-1-(5-phospho-D-ribosyl)imidazole. ATP + Aminoimidazole ribotide + HCO3- <=> ADP + Orthophosphate + 5-Carboxyamino-1-(5-phospho-D-ribosyl)imidazole (R07404, EC 6.3.4.18). Catalysed by 5-(carboxyamino)imidazole ribonucleotide synthase: purK (LIF_A1173).
7) 5-Carboxyamino-1-(5-phospho-D-ribosyl)imidazole <=> 1-(5-Phospho-D-ribosyl)-5-amino-4-imidazolecarboxylate (R07405, EC 5.4.99.18). Catalysed by 5-(carboxyamino)imidazole ribonucleotide mutase: purE (LIF_A1174).
8) 1-(5-Phospho-D-ribosyl)-5-amino-4-imidazolecarboxylate <=> 1-(5'-Phosphoribosyl)-5-amino-4-(N-succinocarboxamide)-imidazole. ATP + 1-(5-Phospho-D-ribosyl)-5-amino-4-imidazolecarboxylate + L-Aspartate <=> ADP + Orthophosphate + 1-(5'-Phosphoribosyl)-5-amino-4-(N-succinocarboxamide)-imidazole (R04591, EC 6.3.2.6). Catalysed by phosphoribosylaminoimidazole-succinocarboxamide synthase: purC (LIF_A2821).
9) 1-(5'-Phosphoribosyl)-5-amino-4-(N-succinocarboxamide)-imidazole <=> 1-(5'-Phosphoribosyl)-5-amino-4-imidazolecarboxamide. 1-(5'-Phosphoribosyl)-5-amino-4-(N-succinocarboxamide)-imidazole <=> Fumarate + 1-(5'-Phosphoribosyl)-5-amino-4-imidazolecarboxamide (R04559, EC 4.3.2.2). Catalysed by adenylosuccinate lyase: purB (LIF_A2488).
10) 1-(5'-Phosphoribosyl)-5-amino-4-imidazolecarboxamide => 1-(5'-Phosphoribosyl)-5-formamido-4-imidazolecarboxamide. 10-Formyltetrahydrofolate + 1-(5'-Phosphoribosyl)-5-amino-4-imidazolecarboxamide <=> Tetrahydrofolate + 1-(5'-Phosphoribosyl)-5-formamido-4-imidazolecarboxamide (R04560, EC 2.1.2.3). Catalysed by phosphoribosylaminoimidazolecarboxamide formyltransferase / IMP cyclohydrolase: purH (LIF_A1862).
11) 1-(5'-Phosphoribosyl)-5-formamido-4-imidazolecarboxamide <=> IMP. IMP + H2O <=> 1-(5'-Phosphoribosyl)-5-formamido-4-imidazolecarboxamide (R01127, EC 3.5.4.10). Catalysed by phosphoribosylaminoimidazolecarboxamide formyltransferase / IMP cyclohydrolase: purH.

Guanine ribonucleotide biosynthesis, IMP => GDP,GTP (module M00050, complete in this genome)
1) IMP => Xanthosine 5'-phosphate. IMP + NAD+ + H2O <=> Xanthosine 5'-phosphate + NADH + H+ (R01130, EC 1.1.1.205). Catalysed by IMP dehydrogenase: LIF_A1605.
2) Xanthosine 5'-phosphate => GMP. ATP + Xanthosine 5'-phosphate + Ammonia <=> AMP + Diphosphate + GMP (R01230, EC 6.3.5.2). Catalysed by GMP synthase (glutamine-hydrolysing): guaA (LIF_A1688). Alternatively: ATP + Xanthosine 5'-phosphate + L-Glutamine + H2O <=> AMP + Diphosphate + GMP + L-Glutamate (R01231, EC 6.3.5.2). Catalysed by GMP synthase (glutamine-hydrolysing): guaA.
3) GMP <=> GDP. ATP + GMP <=> ADP + GDP (R00332, EC 2.7.4.8). Catalysed by guanylate kinase: gmk (LIF_A2126).
4) GDP <=> GTP. ATP + GDP <=> ADP + GTP (R00330, EC 2.7.4.6). Catalysed by nucleoside-diphosphate kinase: ndk (LIF_A3322).

Adenine ribonucleotide biosynthesis, IMP => ADP,ATP (module M00049, complete in this genome)
1) IMP => N6-(1,2-Dicarboxyethyl)-AMP. GTP + IMP + L-Aspartate <=> GDP + Orthophosphate + N6-(1,2-Dicarboxyethyl)-AMP (R01135, EC 6.3.4.4). Catalysed by adenylosuccinate synthase: purA (LIF_A0901).
2) N6-(1,2-Dicarboxyethyl)-AMP => AMP. N6-(1,2-Dicarboxyethyl)-AMP <=> Fumarate + AMP (R01083, EC 4.3.2.2). Catalysed by adenylosuccinate lyase: purB.
3) AMP <=> ADP. ATP + AMP <=> 2 ADP (R00127, EC 2.7.4.3). Catalysed by adenylate kinase: adk (LIF_A0622).
4) ADP <=> ATP. ATP + NDP <=> ADP + Nucleoside triphosphate (R00331, EC 2.7.4.6). Catalysed by nucleoside-diphosphate kinase: ndk.

Deoxyribonucleotide biosynthesis, ADP/GDP/CDP/UDP => dATP/dGTP/dCTP/dUTP (module M00053, partly present)
1) ADP => dADP. dADP + Thioredoxin disulfide + H2O <=> Thioredoxin + ADP (R02017, EC 1.17.4.1). Catalysed by ribonucleoside-diphosphate reductase alpha chain: nrdA (LIF_A1928).
2) dADP <=> dATP. ATP + dADP <=> ADP + dATP (R01137, EC 2.7.4.6). Catalysed by nucleoside-diphosphate kinase: ndk.
3) New starting compound: GDP => dGDP. dGDP + Thioredoxin disulfide + H2O <=> GDP + Thioredoxin (R02019, EC 1.17.4.1). Catalysed by ribonucleoside-diphosphate reductase alpha chain: nrdA.
4) dGDP <=> dGTP. ATP + dGDP <=> ADP + dGTP (R01857, EC 2.7.4.6). Catalysed by nucleoside-diphosphate kinase: ndk.
5) New starting compound: CDP => dCDP. dCDP + Thioredoxin disulfide + H2O <=> Thioredoxin + CDP (R02024, EC 1.17.4.1). Catalysed by ribonucleoside-diphosphate reductase alpha chain: nrdA.
6) dCDP => dCTP. ATP + dCDP <=> ADP + dCTP (R02326, EC 2.7.4.6). Catalysed by nucleoside-diphosphate kinase: ndk.
7) New starting compound: UDP => dUDP. dUDP + Thioredoxin disulfide + H2O <=> Thioredoxin + UDP (R02018, EC 1.17.4.1). Catalysed by ribonucleoside-diphosphate reductase alpha chain: nrdA.
8) dUDP => dUTP. ATP + dUDP <=> ADP + dUTP (R02331, EC 2.7.4.6). Catalysed by nucleoside-diphosphate kinase: ndk.

Adenine ribonucleotide degradation, AMP => Urate (module M00958, partly present)
1) AMP => IMP. Reaction R00181. No gene is listed for this step.
2) IMP => Inosine. IMP + H2O <=> Inosine + Orthophosphate (R01126, EC 3.1.3.5). Catalysed by 5'/3'-nucleotidase: surE (LIF_A3096).
3) From the substrate of step 1: AMP => Adenosine. AMP + H2O <=> Adenosine + Orthophosphate (R00183, EC 3.1.3.5). Catalysed by 5'/3'-nucleotidase: surE.
4) Adenosine => Inosine. Adenosine + H2O <=> Inosine + Ammonia (R01560, EC 3.5.4.4). Catalysed by purine-nucleoside/S-methyl-5'-thioadenosine phosphorylase / adenosine deaminase: LIF_A1748.
5) Inosine <=> Hypoxanthine. Inosine + Orthophosphate <=> Hypoxanthine + alpha-D-Ribose 1-phosphate (R01863, EC 2.4.2.1). Catalysed by purine-nucleoside/S-methyl-5'-thioadenosine phosphorylase / adenosine deaminase: LIF_A1748; purine/pyrimidine-nucleoside phosphorylase: LIF_A0790.
6) Hypoxanthine => Xanthine. Reaction R01768 or R01769. No gene is listed for this step.
7) Xanthine => Urate. Reaction R02103 or R02107. No gene is listed for this step.

Guanine ribonucleotide degradation, GMP => Urate (module M00959, partly present)
1) GMP => Guanosine. GMP + H2O <=> Guanosine + Orthophosphate (R01227, EC 3.1.3.5). Catalysed by 5'/3'-nucleotidase: surE.
2) Guanosine <=> Guanine. Guanosine + Orthophosphate <=> Guanine + alpha-D-Ribose 1-phosphate (R02147, EC 2.4.2.1). Catalysed by purine-nucleoside/S-methyl-5'-thioadenosine phosphorylase / adenosine deaminase: LIF_A1748; purine/pyrimidine-nucleoside phosphorylase: LIF_A0790.
3) Guanine => Xanthine. Reaction R01676. No gene is listed for this step.
4) Xanthine => Urate. Reaction R02103 or R02107. No gene is listed for this step.

Further reactions
- D-Ribose 5-phosphate => 5-Phospho-alpha-D-ribose 1-diphosphate. ATP + D-Ribose 5-phosphate <=> AMP + 5-Phospho-alpha-D-ribose 1-diphosphate (R01049, EC 2.7.6.1). Catalysed by ribose-phosphate pyrophosphokinase: prsA (LIF_A3058).
- 1-(5'-Phosphoribosyl)-5-amino-4-imidazolecarboxamide <=> 5-Amino-4-imidazolecarboxyamide. 1-(5'-Phosphoribosyl)-5-amino-4-imidazolecarboxamide + Diphosphate <=> 5-Amino-4-imidazolecarboxyamide + 5-Phospho-alpha-D-ribose 1-diphosphate (R04378, EC 2.4.2.7). Catalysed by adenine phosphoribosyltransferase: apt (LIF_B144).
- Hypoxanthine => IMP. IMP + Diphosphate <=> Hypoxanthine + 5-Phospho-alpha-D-ribose 1-diphosphate (R01132, EC 2.4.2.8). Catalysed by hypoxanthine phosphoribosyltransferase: hpt (LIF_A3428).
- dAMP <=> dADP. ATP + dAMP <=> ADP + dADP (R01547, EC 2.7.4.3). Catalysed by adenylate kinase: adk.
- dAMP <=> Deoxyadenosine. dAMP + H2O <=> Deoxyadenosine + Orthophosphate (R02088, EC 3.1.3.5). Catalysed by 5'/3'-nucleotidase: surE.
- AMP <=> Adenine. AMP + Diphosphate <=> Adenine + 5-Phospho-alpha-D-ribose 1-diphosphate (R00190, EC 2.4.2.7). Catalysed by adenine phosphoribosyltransferase: apt.
- Adenosine <=> Adenine. Adenosine + Orthophosphate <=> Adenine + alpha-D-Ribose 1-phosphate (R01561, EC 2.4.2.1). Catalysed by purine-nucleoside/S-methyl-5'-thioadenosine phosphorylase / adenosine deaminase: LIF_A1748; purine/pyrimidine-nucleoside phosphorylase: LIF_A0790.
- Xanthine => Xanthosine 5'-phosphate. Xanthosine 5'-phosphate + Diphosphate <=> Xanthine + 5-Phospho-alpha-D-ribose 1-diphosphate (R02142, EC 2.4.2.8). Catalysed by hypoxanthine phosphoribosyltransferase: hpt.
- Xanthosine 5'-phosphate => Xanthosine. Xanthosine 5'-phosphate + H2O <=> Xanthosine + Orthophosphate (R02719, EC 3.1.3.5). Catalysed by 5'/3'-nucleotidase: surE.
- Xanthosine <=> Xanthine. Xanthosine + Orthophosphate <=> Xanthine + alpha-D-Ribose 1-phosphate (R02297, EC 2.4.2.1). Catalysed by purine/pyrimidine-nucleoside phosphorylase: LIF_A0790.
- ADP => P1,P4-Bis(5'-adenosyl)tetraphosphate. ADP + ATP <=> Orthophosphate + P1,P4-Bis(5'-adenosyl)tetraphosphate (R00126, EC 2.7.7.53). Catalysed by ATP adenylyltransferase: hit (LIF_A1650).
- ATP => AMP. ATP + H2O <=> AMP + Diphosphate (R00087, EC 3.6.1.9). Catalysed by nucleoside triphosphate diphosphatase: mazG (LIF_A3236).
- ATP => 3',5'-Cyclic AMP. ATP <=> 3',5'-Cyclic AMP + Diphosphate (R00089, EC 4.6.1.1). Catalysed by adenylate cyclase: LIF_A0243, cyaA (LIF_A0466), LIF_A0803, cyaA (LIF_A0867), cyaA (LIF_A0960), LIF_A2074, cyaA (LIF_A2164), cyaA (LIF_A2412), cyaA (LIF_A2600), LIF_A2633, LIF_A3074, LIF_A3200, LIF_B077.
- Guanine => GMP. GMP + Diphosphate <=> Guanine + 5-Phospho-alpha-D-ribose 1-diphosphate (R01229, EC 2.4.2.8). Catalysed by hypoxanthine phosphoribosyltransferase: hpt.
- dGTP => dGMP. dGTP + H2O <=> dGMP + Diphosphate (R01855, EC 3.6.1.-). Catalysed by XTP/dITP diphosphohydrolase: LIF_A2946.
- dGMP <=> Deoxyguanosine. dGMP + H2O <=> Deoxyguanosine + Orthophosphate (R01968, EC 3.1.3.5). Catalysed by 5'/3'-nucleotidase: surE.
- dGMP <=> dGDP. ATP + dGMP <=> ADP + dGDP (R02090, EC 2.7.4.8). Catalysed by guanylate kinase: gmk.
- N6-Succino-2-amino-2'-deoxyadenylate => dZMP. N6-Succino-2-amino-2'-deoxyadenylate <=> dZMP + Fumarate (R12851, EC 4.3.2.2). Catalysed by adenylosuccinate lyase: purB.
- dZMP => dZDP. dZMP + ATP <=> dZDP + ADP (R12852, EC 2.7.4.8). Catalysed by guanylate kinase: gmk.
- dZDP => dZTP. dZDP + ATP <=> dZTP + ADP (R12853, EC 2.7.4.6). Catalysed by nucleoside-diphosphate kinase: ndk.
- dGTP => Deoxyguanosine. dGTP + H2O <=> Deoxyguanosine + Triphosphate (R01856, EC 3.1.5.1). Catalysed by dGTPase: dgt (LIF_A1854).
- GTP => GMP. GTP + H2O <=> GMP + Diphosphate (R00426, EC 3.6.1.9). Catalysed by nucleoside triphosphate diphosphatase: mazG.
- GTP => Guanosine 3'-diphosphate 5'-triphosphate. ATP + GTP <=> AMP + Guanosine 3'-diphosphate 5'-triphosphate (R00429, EC 2.7.6.5). Catalysed by GTP diphosphokinase / guanosine-3',5'-bis(diphosphate) 3'-diphosphatase: spoT (LIF_A2491).
- Guanosine 3'-diphosphate 5'-triphosphate <=> Guanosine 3',5'-bis(diphosphate). Guanosine 3'-diphosphate 5'-triphosphate + H2O <=> Guanosine 3',5'-bis(diphosphate) + Orthophosphate (R03409, EC 3.6.1.11, 3.6.1.40). Catalysed by exopolyphosphatase / guanosine-5'-triphosphate,3'-diphosphate pyrophosphatase: ppx (LIF_A2253).
- Guanosine 3',5'-bis(diphosphate) <=> GDP. Guanosine 3',5'-bis(diphosphate) + H2O <=> GDP + Diphosphate (R00336, EC 3.1.7.2). Catalysed by GTP diphosphokinase / guanosine-3',5'-bis(diphosphate) 3'-diphosphatase: spoT.
- GTP => 3',5'-Cyclic GMP. GTP <=> 3',5'-Cyclic GMP + Diphosphate (R00434, EC 4.6.1.1). Catalysed by adenylate cyclase: LIF_A0243, cyaA, LIF_A0803, LIF_A2074, LIF_A2633, LIF_A3074, LIF_A3200, LIF_B077.
- IDP <=> ITP. ATP + IDP <=> ADP + ITP (R00722, EC 2.7.4.6). Catalysed by nucleoside-diphosphate kinase: ndk.
- ITP => IMP. ITP + H2O <=> IMP + Diphosphate (R00720, EC 3.6.1.66). Catalysed by XTP/dITP diphosphohydrolase: LIF_A2946; nucleoside triphosphate diphosphatase: mazG.
- alpha-D-Ribose 1-phosphate <=> D-Ribose 5-phosphate (R01057, EC 5.4.2.2). Catalysed by phosphoglucomutase: manB (LIF_A1752).
- XTP => Xanthosine 5'-phosphate. XTP + H2O <=> Xanthosine 5'-phosphate + Diphosphate (R02720, EC 3.6.1.66). Catalysed by XTP/dITP diphosphohydrolase: LIF_A2946.
- dIDP <=> dITP. ATP + dIDP <=> ADP + dITP (R03530, EC 2.7.4.6). Catalysed by nucleoside-diphosphate kinase: ndk.
- dITP => 2'-Deoxyinosine 5'-phosphate. dITP + H2O <=> 2'-Deoxyinosine 5'-phosphate + Diphosphate (R03531, EC 3.6.1.66). Catalysed by XTP/dITP diphosphohydrolase: LIF_A2946.
- 3'-AMP => Adenosine. 3'-AMP + H2O <=> Adenosine + Orthophosphate (R01562, EC 3.1.3.6). Catalysed by 5'/3'-nucleotidase: surE.
- Guanosine 3'-phosphate => Guanosine. Guanosine 3'-phosphate + H2O <=> Guanosine + Orthophosphate (R02148, EC 3.1.3.6). Catalysed by 5'/3'-nucleotidase: surE.
- Sulfate => Adenylyl sulfate. ATP + Sulfate <=> Diphosphate + Adenylyl sulfate (R00529, EC 2.7.7.4). Catalysed by sulfate adenylyltransferase subunit 1: cysN (LIF_A3366); sulfate adenylyltransferase subunit 2: cysD (LIF_A3367).
- Adenylyl sulfate => P1,P4-Bis(5'-adenosyl)tetraphosphate. Adenylyl sulfate + ATP <=> Sulfate + P1,P4-Bis(5'-adenosyl)tetraphosphate (R01618, EC 2.7.7.53). Catalysed by ATP adenylyltransferase: hit.

Other genes on the map
- LIF_A0876: ADP-ribose pyrophosphatase

Modules complete in this genome
- De novo purine biosynthesis, PRPP + glutamine => IMP (M00048)
- Adenine ribonucleotide biosynthesis, IMP => ADP,ATP (M00049)
- Guanine ribonucleotide biosynthesis, IMP => GDP,GTP (M00050)
- PRPP biosynthesis, ribose-5P => PRPP (M00005)
